One subsystem of SRR9220687.asm1 (Gibbons-Lab/2021_microbiome_course_data), a genome-scale metabolic model of an organism or community that the file does not name: 30 reactions and 20 genes.
The model file names no subsystems; reactions are grouped by the subsystem or pathway that their identifiers have in BiGG, VMH, KEGG or MetaCyc, so a group may be only a fragment of its pathway.

reaction | equation | compartment | EC | gene rule | PMID
4-aminobutyrate transaminase | 4-Aminobutanoate + 2-Oxoglutarate => L-Glutamate + Succinic semialdehyde | cytosol | 2.6.1.19 | k141_12_514 | -
N-acetylglutamate synthase | Acetyl-CoA + L-Glutamate => N-Acetyl-L-glutamate + Coenzyme A + H+ | cytosol | 2.3.1.1 | k141_12_515 or k141_12_516 | -
Acetylglutamate kinase | N-Acetyl-L-glutamate + ATP => N-Acetyl-L-glutamyl 5-phosphate + ADP | cytosol | 2.7.2.8 | k141_12_515 | -
N-acetyl-g-glutamyl-phosphate reductase | N-Acetyl-L-glutamate 5-semialdehyde + Nicotinamide adenine dinucleotide phosphate + Phosphate <=> N-Acetyl-L-glutamyl 5-phosphate + H+ + Nicotinamide adenine dinucleotide phosphate - reduced | cytosol | 1.2.1.38 | k141_12_517 | -
Acetylornithine transaminase | N2-Acetyl-L-ornithine + 2-Oxoglutarate <=> N-Acetyl-L-glutamate 5-semialdehyde + L-Glutamate | cytosol | 2.6.1.11 | k141_12_514 | -
Glutamate 5-kinase | ATP + L-Glutamate => ADP + L-Glutamate 5-phosphate | cytosol | 2.7.2.11 | k141_12_477 or k141_21_280 | -
Glutamate-5-semialdehyde dehydrogenase | L-Glutamate 5-phosphate + H+ + Nicotinamide adenine dinucleotide phosphate - reduced => L-Glutamate 5-semialdehyde + Nicotinamide adenine dinucleotide phosphate + Phosphate | cytosol | 1.2.1.41 | k141_12_477 | -
L-glutamate 5-semialdehyde dehydratase (spontaneous) | L-Glutamate 5-semialdehyde => 1-Pyrroline-5-carboxylate + H2O + H+ | cytosol | - | none (spontaneous) | -
Pyrroline-5-carboxylate reductase | 1-Pyrroline-5-carboxylate + 2 H+ + Nicotinamide adenine dinucleotide phosphate - reduced => Nicotinamide adenine dinucleotide phosphate + L-Proline | cytosol | 1.5.1.2 | k141_12_165 | -
Pyrroline-5-carboxylate reductase(nadh) | 1-Pyrroline-5-carboxylate + 2 H+ + Nicotinamide adenine dinucleotide - reduced => Nicotinamide adenine dinucleotide + L-Proline | cytosol | 1.5.1.2, 1.5.99.8 | k141_12_165 | -
Ornithine transaminase | 2-Oxoglutarate + Ornithine <=> L-Glutamate 5-semialdehyde + L-Glutamate | cytosol | 2.6.1.13 | k141_12_514 | -
Glutamate 5 semialdehyde dehydrogenase | L-Glutamate 5-phosphate + H+ + Nicotinamide adenine dinucleotide - reduced => L-Glutamate 5-semialdehyde + Nicotinamide adenine dinucleotide + Phosphate | cytosol | 1.2.1.41 | k141_12_477 | -
Succinate-semialdehyde dehydrogenase (NAD) | H2O + Nicotinamide adenine dinucleotide + Succinic semialdehyde => 2 H+ + Nicotinamide adenine dinucleotide - reduced + Succinate | cytosol | 1.2.1.16, 1.2.1.24 | k141_21_360 | -
Succinate-semialdehyde dehydrogenase (NADP) | H2O + Nicotinamide adenine dinucleotide phosphate + Succinic semialdehyde => 2 H+ + Nicotinamide adenine dinucleotide phosphate - reduced + Succinate | cytosol | 1.2.1.16, 1.2.1.79 | k141_21_360 | -
Acetylornithine deacetylase | N2-Acetyl-L-ornithine + H2O => Acetate + Ornithine | cytosol | 3.5.1.14, 3.5.1.16 | k141_12_516 or k141_14_20 | -
Ornithine carbamoyltransferase | Carbamoyl phosphate + Ornithine <=> L-Citrulline + H+ + Phosphate | cytosol | 2.1.3.3 | k141_12_513 | -
Argininosuccinate synthase | L-Aspartate + ATP + L-Citrulline => AMP + N(omega)-(L-Arginino)succinate + H+ + Diphosphate | cytosol | 6.3.4.5 | k141_12_510 or k141_12_511 | -
Argininosuccinate lyase | N(omega)-(L-Arginino)succinate <=> L-Arginine + Fumarate | cytosol | 4.3.2.1 | k141_12_100 or k141_12_510 | -
L Arginine pyruvate transaminase | L-Arginine + Pyruvate <=> 2-Oxoarginine + L-Alanine | cytosol | 2.6.1.84 | k141_7_19 | -
Adenosylmethionine decarboxylase | S-Adenosyl-L-methionine + H+ => S-Adenosylmethioninamine + CO2 | cytosol | 4.1.1.50 | - | -
Spermidine synthase | S-Adenosylmethioninamine + Putrescine => 5-Methylthioadenosine + H+ + Spermidine | cytosol | 2.5.1.16 | - | -
Methylthioadenosine nucleosidase | 5-Methylthioadenosine + H2O => 5-Methylthio-D-ribose + Adenine | cytosol | 3.2.2.16, 3.2.2.9 | k141_21_310 | -
5-methylthioribose kinase | 5-Methylthio-D-ribose + ATP => 5-Methylthio-5-deoxy-D-ribose 1-phosphate + ADP + H+ | cytosol | 2.7.1.100 | - | -
5-methylthioribose-1-phosphate isomerase | 5-Methylthio-5-deoxy-D-ribose 1-phosphate <=> 5-Methylthio-5-deoxy-D-ribulose 1-phosphate | cytosol | 5.3.1.23 | - | -
5-Methylthio-5-deoxy-D-ribulose 1-phosphate dehydratase | 5-Methylthio-5-deoxy-D-ribulose 1-phosphate => 2,3-diketo-5-methylthio-1-phosphopentane + H2O | cytosol | 4.2.1.109 | - | -
Carbamoyl-phosphate synthase (glutamine-hydrolysing) | 2 ATP + L-Glutamine + H2O + Bicarbonate => 2 ADP + Carbamoyl phosphate + L-Glutamate + 2 H+ + Phosphate | cytosol | 6.3.5.5 | k141_12_331 or k141_12_79 or k141_12_80 or (k141_12_79 and k141_12_80) or (k141_12_80 and k141_21_249) | -
L erythro 4 Hydroxyglutamate2 oxoglutarate aminotransferase | 2-Oxoglutarate + L erythro 4 Hydroxyglutamate => 4 Hydroxy 2 oxoglutarate + L-Glutamate | cytosol | 2.6.1.23 | k141_21_281 or k141_7_19 | -
L hydroxyproline reductase  NADP | L 1 Pyrroline 3 hydroxy 5 carboxylate + 2 H+ + Nicotinamide adenine dinucleotide phosphate - reduced <=> Trans 4 Hydroxy L proline + Nicotinamide adenine dinucleotide phosphate | cytosol | 1.5.1.12, 1.5.1.2 | k141_12_165 | -
Trans-4-Hydroxy-L-proline:NAD+ 5-oxidoreductase Arginine and proline metabolism EC:1.5.1.2 | Trans 4 Hydroxy L proline + Nicotinamide adenine dinucleotide <=> L 1 Pyrroline 3 hydroxy 5 carboxylate + 2 H+ + Nicotinamide adenine dinucleotide - reduced | cytosol | 1.5.1.12, 1.5.1.2 | k141_12_165 | -
L-1-pyrroline-3-hydroxy-5-carboxylate dehydrogenase | L 1 Pyrroline 3 hydroxy 5 carboxylate + 2 H2O + Nicotinamide adenine dinucleotide => L erythro 4 Hydroxyglutamate + H+ + Nicotinamide adenine dinucleotide - reduced | cytosol | 1.2.1.88, 1.5.1.12 | - | -

Genes: k141_12_514, k141_12_515, k141_12_516, k141_14_20, k141_12_517, k141_12_100, k141_12_510, k141_12_511, k141_7_19, k141_12_331, k141_12_79, k141_12_80, k141_21_249, k141_21_281, k141_12_477, k141_21_280, k141_12_165, k141_21_310, k141_12_513, k141_21_360

Subsystem: Arginine and proline metabolism